# Glyoxylate and dicarboxylate metabolism - Mycobacterium sp. djl-10
KEGG pathway myj00630
Organism: Mycobacterium sp. djl-10 (Prokaryotes > Bacteria > Actinomycetota > Mycobacterium)
Genes are placed on KEGG's reference pathway by orthology. The organism may not use every step.
Only part of this genome's gene assignments is listed here.
Class: Metabolism > Carbohydrate metabolism

## Glyoxylate cycle (module M00012, complete in this genome)
(1) Acetyl-CoA + Oxaloacetate <=> Citrate. Reaction R00351.
(2) Citrate <=> cis-Aconitate. Citrate <=> cis-Aconitate + H2O (R01325, EC 4.2.1.3). Catalysed by aconitate hydratase A / 2-methylisocitrate dehydratase: acnA (BCA37_14445).
(3) cis-Aconitate <=> Isocitrate. Isocitrate <=> cis-Aconitate + H2O (R01900, EC 4.2.1.3). Catalysed by aconitate hydratase A / 2-methylisocitrate dehydratase: acnA.
(4) Isocitrate => Glyoxylate. Isocitrate <=> Succinate + Glyoxylate (R00479, EC 4.1.3.1). Catalysed by isocitrate/methylisocitrate lyase: BCA37_06320, BCA37_15495.
(5) Acetyl-CoA + Glyoxylate <=> (S)-Malate. (S)-Malate + CoA <=> Acetyl-CoA + H2O + Glyoxylate (R00472, EC 2.3.3.9). Catalysed by malate synthase: BCA37_16375.
(6) (S)-Malate <=> Oxaloacetate. (S)-Malate + NAD+ <=> Oxaloacetate + NADH + H+ (R00342, EC 1.1.1.37). Catalysed by malate dehydrogenase: BCA37_09235.

## Propanoyl-CoA metabolism, propanoyl-CoA => succinyl-CoA (module M00741, complete in this genome)
(1) Propanoyl-CoA => (S)-Methylmalonyl-CoA. ATP + Propanoyl-CoA + HCO3- <=> ADP + Orthophosphate + (S)-Methylmalonyl-CoA (R01859, EC 6.4.1.3). Catalysed by acetyl-CoA/propionyl-CoA/long-chain acyl-CoA carboxylase, biotin carboxylase, biotin carboxyl carrier protein: BCA37_09245; acetyl-CoA/propionyl-CoA carboxylase carboxyl transferase subunit: BCA37_20105; propionyl-CoA/long-chain acyl-CoA carboxylase carboxyl transferase subunit: BCA37_09275; acyl-CoA carboxylase epsilon subunit: BCA37_09270.
(2) (S)-Methylmalonyl-CoA => (R)-Methylmalonyl-CoA. (R)-Methylmalonyl-CoA <=> (S)-Methylmalonyl-CoA (R02765, EC 5.1.99.1). Catalysed by methylmalonyl-CoA/ethylmalonyl-CoA epimerase: BCA37_23020.
(3) (R)-Methylmalonyl-CoA <=> Succinyl-CoA (R00833, EC 5.4.99.2). Catalysed by methylmalonyl-CoA mutase: BCA37_14515, BCA37_14520.

## Further reactions
- Acetyl-CoA => Acetoacetyl-CoA. 2 Acetyl-CoA <=> CoA + Acetoacetyl-CoA (R00238, EC 2.3.1.9). Catalysed by acetyl-CoA C-acetyltransferase: BCA37_03160, BCA37_04340, BCA37_05490, BCA37_16245, BCA37_16805, BCA37_18230, BCA37_18950, BCA37_23015, BCA37_23620, BCA37_25000, BCA37_27300, BCA37_29420.
- (2S)-Ethylmalonyl-CoA <=> (2R)-Ethylmalonyl-CoA (R09979, EC 5.1.99.1). Catalysed by methylmalonyl-CoA/ethylmalonyl-CoA epimerase: BCA37_23020.
- Glycolate + Oxygen <=> Glyoxylate + Hydrogen peroxide (R00475, EC 1.1.3.15). Catalysed by glycolate dehydrogenase FAD-linked subunit: BCA37_23790, BCA37_29430.
- Hydrogen peroxide => Oxygen. 2 Hydrogen peroxide <=> Oxygen + 2 H2O (R00009, EC 1.11.1.6). Catalysed by catalase: BCA37_01560.
- Glycine => L-Serine. 5,10-Methylenetetrahydrofolate + Glycine + H2O <=> Tetrahydrofolate + L-Serine (R00945, EC 2.1.2.1). Catalysed by glycine hydroxymethyltransferase: BCA37_24905.
- Glycine => Ammonia. Glycine + Tetrahydrofolate + NAD+ <=> 5,10-Methylenetetrahydrofolate + Ammonia + CO2 + NADH + H+ (R01221, EC 1.4.1.27). Catalysed by dihydrolipoyl dehydrogenase: BCA37_06275.
- Oxalyl-CoA => Formyl-CoA. Oxalyl-CoA <=> Formyl-CoA + CO2 (R01908, EC 4.1.1.8). Catalysed by oxalyl-CoA decarboxylase: BCA37_11830.
- Formyl-CoA => Oxalyl-CoA + Formate. Formyl-CoA + Oxalate <=> Formate + Oxalyl-CoA (R07290, EC 2.8.3.16). Catalysed by formyl-CoA transferase: BCA37_11835.
- 2-Oxoglutarate + Glyoxylate => 2-Hydroxy-3-oxoadipate. 2-Hydroxy-3-oxoadipate + CO2 <=> 2-Oxoglutarate + Glyoxylate (R00474, EC 2.2.1.5). Catalysed by multifunctional 2-oxoglutarate metabolism enzyme: kgd (BCA37_23855).
- Glycolate => Glyoxylate. Glycolate + Acceptor <=> Glyoxylate + Reduced acceptor (R00476, EC 1.1.99.14). Catalysed by glycolate dehydrogenase FAD-linked subunit: BCA37_23790, BCA37_29430.
- L-Glutamate => L-Glutamine. ATP + L-Glutamate + Ammonia <=> ADP + Orthophosphate + L-Glutamine (R00253, EC 6.3.1.2). Catalysed by glutamine synthetase: BCA37_22030, BCA37_28735.
- D-Glycerate => 2-Phospho-D-glycerate. D-Glycerate + ATP <=> 2-Phospho-D-glycerate + ADP (R08572, EC 2.7.1.165). Catalysed by glycerate 2-kinase: BCA37_22535.
- Acetate => Acetyl-CoA. ATP + Acetate + CoA <=> AMP + Diphosphate + Acetyl-CoA (R00235, EC 6.2.1.1). Catalysed by acetyl-CoA synthetase: BCA37_02060, BCA37_04770, BCA37_16955.
- N-Formylderivatives => Formate. Formamide + H2O <=> Formate + Ammonia (R00524, EC 3.5.1.49). Catalysed by formamidase: BCA37_17175.

## Modules complete in this genome
- Glyoxylate cycle (M00012)
- Propanoyl-CoA metabolism, propanoyl-CoA => succinyl-CoA (M00741)
